Path2Models BMID000000142547: Benzoate degradation
Organism: Methanosarcina mazei Tuc01
2 reactions and 2 genes.
The model assigns no subsystems; reactions are grouped by the KEGG pathway of their KEGG reaction, so a group may be only a fragment of its pathway. Arrows are two-way because the pipeline did not curate directions.

1. Acetyl-CoA:acetyl-CoA C-acetyltransferase, EC 2.3.1.16, 2.3.1.9
   CoA + acetoacetyl-CoA(4-) ⇌ 2 acetyl-CoA(4-)  (intracellular)
   Genes: MMTUC01_RS04155 [MmTuc01_0896]

2. benzene,NADH:oxygene 1,2-oxidoreductase, EC 1.14.12.3
   H(+) + NADH(2-) + benzene + dioxygen ⇌ cis-1,2-dihydrobenzene-1,2-diol + NAD(+)  (intracellular)
   Genes: MMTUC01_RS15685 [MmTuc01_3438]